# Vitamin B6 metabolism - Streptococcus dysgalactiae subsp. equisimilis 167
KEGG pathway sdq00750
Organism: Streptococcus dysgalactiae subsp. equisimilis 167 (Prokaryotes > Bacteria > Bacilli > Streptococcus)
The steps and any description are KEGG's general ones. This genome's genes are matched to them by orthology.
Class: Metabolism > Metabolism of cofactors and vitamins

[Reactions]
- 2-Oxo-3-hydroxy-4-phosphobutanoate <=> O-Phospho-4-hydroxy-L-threonine. O-Phospho-4-hydroxy-L-threonine + 2-Oxoglutarate <=> 2-Oxo-3-hydroxy-4-phosphobutanoate + L-Glutamate (R05085, EC 2.6.1.52). Catalysed by phosphoserine aminotransferase: SDSE167_0498.
- O-Phospho-4-hydroxy-L-threonine => 4-Hydroxy-L-threonine. O-Phospho-4-hydroxy-L-threonine + H2O <=> 4-Hydroxy-L-threonine + Orthophosphate (R05086, EC 4.2.3.1). Catalysed by threonine synthase: thnsl (SDSE167_0069).
- Pyridoxal => Pyridoxal phosphate. ATP + Pyridoxal <=> ADP + Pyridoxal phosphate (R00174, EC 2.7.1.35). Catalysed by pyridoxine kinase: SDSE167_0347, pdxK (SDSE167_1120).
- Pyridoxine => Pyridoxine phosphate. ATP + Pyridoxine <=> ADP + Pyridoxine phosphate (R01909, EC 2.7.1.35). Catalysed by pyridoxine kinase: SDSE167_0347, pdxK.
- Pyridoxamine => Pyridoxamine phosphate. ATP + Pyridoxamine <=> ADP + Pyridoxamine phosphate (R02493, EC 2.7.1.35). Catalysed by pyridoxine kinase: SDSE167_0347, pdxK.
